Arachidonic acid metabolism in Flavobacterium branchiophilum (strain FL-15)
Subsystem of Path2Models BMID000000141717, a genome-scale metabolic model of Flavobacterium branchiophilum (strain FL-15). It holds 3 reactions and 5 genes.
The model assigns no subsystems; reactions are grouped by the KEGG pathway of their KEGG reaction, so a group may be only a fragment of its pathway. Arrows are two-way because the pipeline did not curate directions.

1. Glutathione: 15-HPETE oxidoreductase, EC 1.11.1.9
   15(S)-HPETE(1-) + 2 glutathione <=> glutathione disulfide(2-) + H2O + 15(S)-HETE(1-)  (intracellular)
   Genes: FBFL15_1490
   KEGG R07035

2. Glutathione: 5-HPETE oxidoreductase, EC 1.11.1.9
   2 glutathione + 5(S)-HPTE <=> glutathione disulfide(2-) + H2O + 5-hydroxy-6E,8Z,11Z,14Z-icosatetraenoate  (intracellular)
   Genes: FBFL15_1490
   KEGG R07034

3. (5-Glutamyl)-peptide:amino-acid 5-glutamyltransferase, EC 2.3.2.2
   H(+) + an L-amino acid + leukotriene C4 <=> 5-L-glutamyl amino acid + leukotriene D4  (intracellular)
   Genes: FBFL15_1243 or FBFL15_1713 or MetaCyc_GHGD_1243_MONOMER or MetaCyc_GHGD_1713_MONOMER
   KEGG R03867

Genes: FBFL15_1490, FBFL15_1243, FBFL15_1713, MetaCyc_GHGD_1243_MONOMER, MetaCyc_GHGD_1713_MONOMER